Riboflavin metabolism in Kluyveromyces marxianus
Subsystem of The Consensus Genome-Scale Metabolic Model of Kluyveromyces marxianus (LabFisUFV/KmarxianusEthanol), a genome-scale metabolic model of Kluyveromyces marxianus. It holds 12 reactions and 11 genes.

1. FAD nucleotidohydrolase (r_0933), EC 3.6.1.9, 3.6.1.18
   FAD + H2O → AMP + FMN + 2 H+  (cytoplasm)
   Genes: NPP1 [KLMA_10559]

2. ATP:FMN adenylyltransferase (r_0934), EC 2.7.7.2
   ATP + FMN + H+ → diphosphate + FAD  (cytoplasm)
   Genes: FAD1 [KLMA_70404]

3. riboflavin-5-phosphate phosphohydrolase (acid optimum) (r_0936), EC 3.1.3.2
   FMN + H2O → phosphate + riboflavin  (cytoplasm)
   Genes: KLMA_40003 or LTP1 [KLMA_80301]

4. ATP:riboflavin 5'-phosphotransferase (r_0937), EC 2.7.1.26
   ATP + riboflavin → ADP + FMN + H+  (cytoplasm)
   Genes: FMN1 [KLMA_30523]

5. GTP 7,8-8,9-dihydrolase (diphosphate-forming) (r_0935), EC 3.5.4.25
   GTP + 3 H2O → 2,5-diamino-4-hydroxy-6-(5-phosphoribosylamino)pyrimidine + diphosphate + formate + 3 H+  (cytoplasm)
   Genes: RIB1 [KLMA_70349]

6. 2,5-diamino-6-(5-phospho-D-ribitylamino)pyrimidin-4(3H)-one:NAD+ 1'-oxidoreductase (r_0941), EC 1.1.1.302
   2,5-diamino-4-hydroxy-6-(5-phosphoribosylamino)pyrimidine + H+ + NADH ⇌ 2,5-diamino-6-(5-phospho-D-ribitylamino)pyrimidin-4(3H)-one + NAD  (cytoplasm)
   Genes: RIB7 [KLMA_40225]

7. 2,5-diamino-6-(5-phospho-D-ribitylamino)pyrimidin-4(3H)-one:NADP+ 1'-oxidoreductase (r_0942), EC 1.1.1.302
   2,5-diamino-4-hydroxy-6-(5-phosphoribosylamino)pyrimidine + H+ + NADPH ⇌ 2,5-diamino-6-(5-phospho-D-ribitylamino)pyrimidin-4(3H)-one + NADP(+)  (cytoplasm)
   Genes: RIB7 [KLMA_40225]

8. 2,5-diamino-6-(5-phospho-D-ribitylamino)pyrimidin-4(3H)-one 2-aminohydrolase (r_0943)
   2,5-diamino-6-(5-phospho-D-ribitylamino)pyrimidin-4(3H)-one + H+ + H2O ⇌ 5-amino-6-(5-phosphoribitylamino)uracil + ammonium  (cytoplasm)
   Genes: RIB2 [KLMA_60282]

9. 5-amino-6-(5-phosphoribitylamino)uracil[c]+H2O[c]=>5-amino-6-(D-ribitylamino)uracil[c]+phosphate[c] (r_0939), EC 3.1.3.-
   5-amino-6-(5-phosphoribitylamino)uracil + H2O → 5-amino-6-(D-ribitylamino)uracil + phosphate  (cytoplasm)
   Genes: RIB3 [KLMA_50270]

10. 5-amino-6-(D-ribitylamino)uracil butanedionetransferase (r_0938), EC 2.5.1.78
   2-hydroxy-3-oxobutyl phosphate + 5-amino-6-(D-ribitylamino)uracil → 6,7-dimethyl-8-(1-D-ribityl)lumazine + 3 H+ + 2 H2O + phosphate  (cytoplasm)
   Genes: RIB4 [KLMA_20629]

11. 6,7-Dimethyl-8-(1-D-ribityl)lumazine:6,7-dimethyl-8-(1-D-ribityl)lumazine 2,3-butanediyltransferase (r_0932), EC 2.5.1.9
   2 6,7-dimethyl-8-(1-D-ribityl)lumazine + H+ → 5-amino-6-(D-ribitylamino)uracil + riboflavin  (cytoplasm)
   Genes: RIB5 [KLMA_50467]

12. D-ribulose 5-phosphate formate-lyase (L-3,4-dihydroxybutan-2-one 4-phosphate-forming) (r_0940), EC 4.1.99.12
   D-ribulose 5-phosphate + H+ ⇌ 2-hydroxy-3-oxobutyl phosphate + formate  (cytoplasm)
   Genes: RIB3 [KLMA_50270]

Genes: RIB5, NPP1, FAD1, RIB1, KLMA_40003, LTP1, FMN1, RIB4, RIB3, RIB7, RIB2